Pentose Phosphate Pathway in an organism or community that the file does not name
Subsystem of iJL208 with inactive CHTNDAe (jclachance/iJL208), a genome-scale metabolic model of an organism or community that the file does not name. It holds 5 reactions and 5 genes.

1. 6-phosphogluconolactonase, EC 3.1.1.31
   6-phospho-D-glucono-1,5-lactone + H2O -> 6-Phospho-D-gluconate + H+  (cytosol)
   Genes: Mfl031 Closed in the default model.

2. ribose-5-phosphate isomerase, EC 5.3.1.6
   alpha-D-Ribose 5-phosphate <-> D-Ribulose 5-phosphate  (cytosol)
   Genes: Mfl105

3. ribulose 5-phosphate 3-epimerase, EC 5.1.3.1
   D-Ribulose 5-phosphate <-> D-Xylulose 5-phosphate  (cytosol)
   Genes: Mfl223 or Mfl640

4. transketolase, EC 2.2.1.1
   alpha-D-Ribose 5-phosphate + D-Xylulose 5-phosphate -> Glyceraldehyde 3-phosphate + Sedoheptulose 7-phosphate  (cytosol)
   Genes: Mfl349 Closed in the default model.

5. transketolase, EC 2.2.1.1
   D-Erythrose 4-phosphate + D-Xylulose 5-phosphate -> D-Fructose 6-phosphate + Glyceraldehyde 3-phosphate  (cytosol)
   Genes: Mfl349 Closed in the default model.

Genes: Mfl031, Mfl223, Mfl640, Mfl105, Mfl349